# Metabolic pathways - Sediminispirochaeta smaragdinae (part 6 of 6)
KEGG pathway ssm01100
Organism: Sediminispirochaeta smaragdinae (Prokaryotes > Bacteria > Spirochaetota > Sediminispirochaeta)
Projected from a reference pathway through KEGG orthologs, so not all of it need apply to this organism.

## Further reactions
  Raffinose <=> Stachyose. Stachyose + H2O <=> Raffinose + D-Galactose (R03634, EC 3.2.1.22). Catalysed by alpha-galactosidase: Spirs_0837, Spirs_1236; alpha-galactosidase: Spirs_0159.
  sn-Glycerol 3-phosphate <=> Glycerone phosphate. sn-Glycerol 3-phosphate + NAD+ <=> Glycerone phosphate + NADH + H+ (R00842, EC 1.1.1.94). Catalysed by glycerol-3-phosphate dehydrogenase (NAD(P)+): Spirs_0873.
  sn-Glycerol 3-phosphate <=> Glycerone phosphate. sn-Glycerol 3-phosphate + NADP+ <=> Glycerone phosphate + NADPH + H+ (R00844, EC 1.1.1.94). Catalysed by glycerol-3-phosphate dehydrogenase (NAD(P)+): Spirs_0873.
  sn-Glycerol 3-phosphate <=> Glycerol. ATP + Glycerol <=> ADP + sn-Glycerol 3-phosphate (R00847, EC 2.7.1.30). Catalysed by glycerol kinase: Spirs_1026, Spirs_1645, Spirs_3541, Spirs_3804.
  sn-Glycerol 3-phosphate <=> Glycerone phosphate. sn-Glycerol 3-phosphate + FAD <=> Glycerone phosphate + FADH2 (R00848, EC 1.1.5.3). Catalysed by glycerol-3-phosphate dehydrogenase: Spirs_3543, Spirs_4014.
  N-Acetyl-D-glucosamine 6-phosphate <=> D-Glucosamine 6-phosphate. N-Acetyl-D-glucosamine 6-phosphate + H2O <=> D-Glucosamine 6-phosphate + Acetate (R02059, EC 3.5.1.25). Catalysed by N-acetylglucosamine-6-phosphate deacetylase: Spirs_1362.
  N-Acetyl-D-glucosamine 6-phosphate <=> N-Acetylmuramic acid 6-phosphate. (R)-Lactate + N-Acetyl-D-glucosamine 6-phosphate <=> N-Acetylmuramic acid 6-phosphate + H2O (R08555, EC 4.2.1.126). Catalysed by N-acetylmuramic acid 6-phosphate etherase: Spirs_1152, Spirs_3218.
  Lactosylceramide <=> Globotriaosylceramide. H2O + Globotriaosylceramide <=> D-Galactose + Lactosylceramide (R05961, EC 3.2.1.22). Catalysed by alpha-galactosidase: Spirs_0837, Spirs_1236; alpha-galactosidase: Spirs_0159.
  Globotriaosylceramide <=> Globoside. H2O + Globoside <=> N-Acetyl-D-galactosamine + Globotriaosylceramide (R05963, EC 3.2.1.52). Catalysed by hexosaminidase: Spirs_2120.
  GM3 <=> GM2. GM2 + H2O <=> GM3 + N-Acetyl-D-galactosamine (R06004, EC 3.2.1.52). Catalysed by hexosaminidase: Spirs_2120.
  4-Deoxy-L-threo-hex-4-enopyranuronate <=> 5-Dehydro-4-deoxy-D-glucuronate (R13196, EC 4.2.99.25). Catalysed by unsaturated pyranuronate lyase: Spirs_3968.
  CDP-diacylglycerol <=> Phosphatidylglycerophosphate. CDP-diacylglycerol + sn-Glycerol 3-phosphate <=> CMP + Phosphatidylglycerophosphate (R01801, EC 2.7.8.5). Catalysed by CDP-diacylglycerol---glycerol-3-phosphate 3-phosphatidyltransferase: Spirs_1953, Spirs_3225.
  Cardiolipin <=> Phosphatidylglycerol. 2 Phosphatidylglycerol <=> Cardiolipin + Glycerol (R07390, EC 2.7.8.-). Catalysed by cardiolipin synthase A/B: Spirs_1646.
  D-Glucose 6-phosphate <=> D-Glucose. ATP + D-Glucose <=> ADP + D-Glucose 6-phosphate (R00299, EC 2.7.1.1, 2.7.1.2). Catalysed by hexokinase: Spirs_3985; glucokinase: Spirs_3451; glucokinase: Spirs_3451, Spirs_1858, Spirs_2259, Spirs_3064, Spirs_3630.
  D-Glucose 6-phosphate <=> D-Fructose 6-phosphate (R00771, EC 5.3.1.9). Catalysed by glucose-6-phosphate isomerase: Spirs_3245.
  Lactosylceramide sulfate <=> Gangliotriaosylceramide-II3 sulfate. Gangliotriaosylceramide-II3 sulfate + H2O <=> Lactosylceramide sulfate + N-Acetyl-D-galactosamine (R12963, EC 3.2.1.52). Catalysed by hexosaminidase: Spirs_2120.
  Cys-Gly <=> Glycine + L-Cysteine. Cys-Gly + H2O <=> L-Cysteine + Glycine (R00899, EC 3.4.13.-). Catalysed by dipeptidase D: Spirs_0034.
  R-S-Cysteinylglycine <=> S-Substituted L-cysteine. R-S-Cysteinylglycine + H2O <=> S-Substituted L-cysteine + Glycine (R04951, EC 3.4.13.-). Catalysed by dipeptidase D: Spirs_0034.
  L-Fuculose 1-phosphate <=> Glycerone phosphate. L-Fuculose 1-phosphate <=> Glycerone phosphate + (S)-Lactaldehyde (R02262, EC 4.1.2.17). Catalysed by L-fuculose-phosphate aldolase: Spirs_0224, Spirs_2391.
  4-Hydroxy-2-oxoglutarate <=> Glyoxylate. 4-Hydroxy-2-oxoglutarate <=> Pyruvate + Glyoxylate (R00470, EC 4.1.3.42). Catalysed by 2-dehydro-3-deoxyphosphogluconate aldolase / (4S)-4-hydroxy-2-oxoglutarate aldolase: Spirs_0915, Spirs_3586.
  L-Asparagine <=> L-Aspartate. ATP + L-Aspartate + Ammonia <=> AMP + Diphosphate + L-Asparagine (R00483, EC 6.3.1.1). Catalysed by aspartate--ammonia ligase: Spirs_1035.
  L-Asparagine <=> L-Aspartate. L-Asparagine + H2O <=> L-Aspartate + Ammonia (R00485, EC 3.5.1.1). Catalysed by L-asparaginase: Spirs_0268.
  L-Asparagine <=> L-Aspartate. ATP + L-Aspartate + L-Glutamine + H2O <=> AMP + Diphosphate + L-Asparagine + L-Glutamate (R00578, EC 6.3.5.4). Catalysed by asparagine synthase (glutamine-hydrolysing): Spirs_2315.
  ITP <=> IMP. ITP + H2O <=> IMP + Diphosphate (R00720, EC 3.6.1.66). Catalysed by XTP/dITP diphosphohydrolase: Spirs_1289.
  Ethanol <=> Acetaldehyde. Ethanol + NAD+ <=> Acetaldehyde + NADH + H+ (R00754, EC 1.1.1.1). Catalysed by alcohol dehydrogenase: Spirs_1442; acetaldehyde dehydrogenase / alcohol dehydrogenase: Spirs_3974.
  D-Sorbitol <=> D-Fructose. D-Sorbitol + NAD+ <=> D-Fructose + NADH + H+ (R00875, EC 1.1.1.14). Catalysed by L-iditol 2-dehydrogenase: Spirs_1622, Spirs_2684, Spirs_2686, Spirs_2738, Spirs_3602.
  Dolichyl phosphate D-mannose <=> GDP-mannose + Dolichyl phosphate. GDP-mannose + Dolichyl phosphate <=> GDP + Dolichyl phosphate D-mannose (R01009, EC 2.4.1.83). Catalysed by dolichol-phosphate mannosyltransferase: Spirs_0674.
  D-Ribose <=> D-Ribose 5-phosphate. ATP + D-Ribose <=> ADP + D-Ribose 5-phosphate (R01051, EC 2.7.1.15). Catalysed by ribokinase: Spirs_0781, Spirs_0799, Spirs_1173, Spirs_1177, Spirs_1349.
  ADP-ribose <=> D-Ribose 5-phosphate. ADP-ribose + H2O <=> AMP + D-Ribose 5-phosphate (R01054, EC 3.6.1.13, 3.6.1.-). Catalysed by ADP-ribose diphosphatase: Spirs_0637.
  Butanal <=> Butanoyl-CoA. Butanal + CoA + NAD+ <=> Butanoyl-CoA + NADH + H+ (R01172, EC 1.2.1.10). Catalysed by acetaldehyde dehydrogenase / alcohol dehydrogenase: Spirs_3974; acetaldehyde dehydrogenase: Spirs_4176.
  Butanoylphosphate <=> Butanoyl-CoA. Butanoyl-CoA + Orthophosphate <=> CoA + Butanoylphosphate (R01174, EC 2.3.1.19). Catalysed by phosphate butyryltransferase: Spirs_3353.
  O-Acetyl-L-homoserine <=> L-Homocysteine. O-Acetyl-L-homoserine + Hydrogen sulfide <=> L-Homocysteine + Acetate (R01287, EC 2.5.1.49). Catalysed by O-acetylhomoserine (thiol)-lyase: Spirs_2949.
  5-Methylcytosine <=> Thymine. 5-Methylcytosine + H2O <=> Thymine + Ammonia (R01411, EC 3.5.4.1). Catalysed by cytosine/creatinine deaminase: Spirs_0110, Spirs_1052.
  D-Xylose <=> D-Xylulose (R01432, EC 5.3.1.5). Catalysed by xylose isomerase: Spirs_3786.
  Cob(I)alamin <=> Cobamide coenzyme. ATP + Cob(I)alamin <=> Triphosphate + Cobamide coenzyme (R01492, EC 2.5.1.17). Catalysed by cob(I)alamin adenosyltransferase: Spirs_3122.
  Deoxycytidine <=> dCMP. dCMP + H2O <=> Deoxycytidine + Orthophosphate (R01664, EC 3.1.3.5). Catalysed by 5'-nucleotidase: Spirs_3233; 5'/3'-nucleotidase: Spirs_3174; 5'-nucleotidase / UDP-sugar diphosphatase: Spirs_1043.
  Deoxycytidine <=> dCMP. ATP + Deoxycytidine <=> ADP + dCMP (R01666, EC 2.7.1.74). Catalysed by deoxyadenosine/deoxycytidine kinase: Spirs_0051.
  Butanoylphosphate <=> Butanoic acid. ATP + Butanoic acid <=> ADP + Butanoylphosphate (R01688, EC 2.7.2.7). Catalysed by butyrate kinase: Spirs_0269, Spirs_3352.
  (R)-S-Lactoylglutathione <=> (R)-Lactate. (R)-S-Lactoylglutathione + H2O <=> Glutathione + (R)-Lactate (R01736, EC 3.1.2.6). Catalysed by hydroxyacylglutathione hydrolase: Spirs_0466, Spirs_2469.
  O-Acetyl-L-homoserine <=> L-Homoserine. Acetyl-CoA + L-Homoserine <=> CoA + O-Acetyl-L-homoserine (R01776, EC 2.3.1.31). Catalysed by homoserine O-succinyltransferase/O-acetyltransferase: Spirs_2948.
  D-Glucosamine <=> D-Glucosamine 6-phosphate. ATP + D-Glucosamine <=> ADP + D-Glucosamine 6-phosphate (R01961, EC 2.7.1.1). Catalysed by hexokinase: Spirs_3985.
  O-Acetyl-L-homoserine <=> L-Homocysteine. O-Acetyl-L-homoserine + Thiosulfate + Thioredoxin + H+ <=> L-Homocysteine + Sulfite + Thioredoxin disulfide + Acetate (R02026). Catalysed by O-acetylhomoserine (thiol)-lyase: Spirs_2949.
  Imidazole-4-acetaldehyde <=> Imidazole-4-acetate. Imidazole-4-acetaldehyde + NAD+ + H2O <=> Imidazole-4-acetate + NADH + H+ (R04065, EC 1.2.1.3). Catalysed by aldehyde dehydrogenase (NAD+): Spirs_0789, Spirs_2638, Spirs_2741.
  Nicotinamide-beta-riboside <=> Nicotinamide. Nicotinamide-beta-riboside + Orthophosphate <=> Nicotinamide + alpha-D-Ribose 1-phosphate (R02294, EC 2.4.2.1). Catalysed by purine-nucleoside phosphorylase: Spirs_4139.
  Nicotinamide-beta-riboside <=> Nicotinamide D-ribonucleotide. Nicotinamide D-ribonucleotide + H2O <=> Nicotinamide-beta-riboside + Orthophosphate (R02323, EC 3.1.3.5). Catalysed by 5'-nucleotidase: Spirs_3233; 5'/3'-nucleotidase: Spirs_3174; 5'-nucleotidase / UDP-sugar diphosphatase: Spirs_1043.
  Nicotinamide D-ribonucleotide <=> NAD+. ATP + Nicotinamide D-ribonucleotide <=> Diphosphate + NAD+ (R00137, EC 2.7.7.1, 2.7.7.18). Catalysed by nicotinate-nucleotide adenylyltransferase: Spirs_1806; HTH-type transcriptional regulator, transcriptional repressor of NAD biosynthesis genes: Spirs_1126.
  Nicotinamide-beta-riboside <=> Nicotinamide D-ribonucleotide. ATP + Nicotinamide-beta-riboside <=> ADP + Nicotinamide D-ribonucleotide (R02324, EC 2.7.1.22). Catalysed by HTH-type transcriptional regulator, transcriptional repressor of NAD biosynthesis genes: Spirs_1126.
  L-Rhamnulose <=> L-Rhamnulose 1-phosphate. ATP + L-Rhamnulose <=> ADP + L-Rhamnulose 1-phosphate (R03014, EC 2.7.1.5). Catalysed by rhamnulokinase: Spirs_0219.
  Deoxycytidine <=> Deoxyuridine. Deoxycytidine + H2O <=> Deoxyuridine + Ammonia (R02485, EC 3.5.4.5). Catalysed by cytidine deaminase: Spirs_2666.
  Deoxyuridine <=> dUMP. ATP + Deoxyuridine <=> ADP + dUMP (R02099, EC 2.7.1.21). Catalysed by thymidine kinase: Spirs_0100.
  Deoxyuridine <=> dUMP. dUMP + H2O <=> Deoxyuridine + Orthophosphate (R02102, EC 3.1.3.5). Catalysed by 5'-nucleotidase: Spirs_3233; 5'/3'-nucleotidase: Spirs_3174; 5'-nucleotidase / UDP-sugar diphosphatase: Spirs_1043.
  Deoxyuridine <=> Uracil. Deoxyuridine + Orthophosphate <=> Uracil + 2-Deoxy-D-ribose 1-phosphate (R02484, EC 2.4.2.2, 2.4.2.3, 2.4.2.1). Catalysed by pyrimidine-nucleoside phosphorylase: Spirs_4150; uridine phosphorylase: Spirs_3361, Spirs_3920; purine-nucleoside phosphorylase: Spirs_4139.
  (R)-S-Lactoylglutathione <=> Methylglyoxal. (R)-S-Lactoylglutathione <=> Glutathione + Methylglyoxal (R02530, EC 4.4.1.5). Catalysed by lactoylglutathione lyase: Spirs_4201.
  Mannitol <=> D-Mannitol 1-phosphate. Protein N(pi)-phospho-L-histidine + Mannitol <=> Protein histidine + D-Mannitol 1-phosphate (R02704, EC 2.7.1.197). Catalysed by mannitol PTS system EIICBA or EIICB component: Spirs_3560.
  beta-D-Fructose 6-phosphate <=> alpha-D-Glucose 6-phosphate. alpha-D-Glucose 6-phosphate <=> beta-D-Fructose 6-phosphate (R02740, EC 5.3.1.9). Catalysed by glucose-6-phosphate isomerase: Spirs_3245.
  2-Deoxy-D-ribose 5-phosphate <=> D-Glyceraldehyde 3-phosphate. 2-Deoxy-D-ribose 5-phosphate <=> D-Glyceraldehyde 3-phosphate + Acetaldehyde (R01066, EC 4.1.2.4). Catalysed by deoxyribose-phosphate aldolase: Spirs_1175, Spirs_3626, Spirs_4149.
  2-Deoxy-D-ribose 5-phosphate <=> Deoxyribose. 2-Deoxy-D-ribose 5-phosphate + ADP <=> Deoxyribose + ATP (R02750, EC 2.7.1.15). Catalysed by ribokinase: Spirs_0781, Spirs_0799, Spirs_1173, Spirs_1177, Spirs_1349.
  3-Oxoacyl-[acyl-carrier protein] <=> (3R)-3-Hydroxyacyl-[acyl-carrier protein]. (3R)-3-Hydroxyacyl-[acyl-carrier protein] + NADP+ <=> 3-Oxoacyl-[acyl-carrier protein] + NADPH + H+ (R02767, EC 1.1.1.100). Catalysed by 3-oxoacyl-[acyl-carrier protein] reductase: Spirs_2299, Spirs_2680, Spirs_3584, Spirs_3948.
  (3R)-3-Hydroxyacyl-[acyl-carrier protein] <=> trans-2,3-Dehydroacyl-[acyl-carrier protein]. (3R)-3-Hydroxyacyl-[acyl-carrier protein] <=> trans-2,3-Dehydroacyl-[acyl-carrier protein] + H2O (R10208, EC 4.2.1.59). Catalysed by 3-hydroxyacyl-[acyl-carrier-protein] dehydratase: Spirs_2301.
  UDP-N-acetylmuramoyl-L-alanine <=> UDP-N-acetylmuramoyl-L-alanyl-D-glutamate. ATP + UDP-N-acetylmuramoyl-L-alanine + D-Glutamate <=> ADP + Orthophosphate + UDP-N-acetylmuramoyl-L-alanyl-D-glutamate (R02783, EC 6.3.2.9). Catalysed by UDP-N-acetylmuramoylalanine--D-glutamate ligase: Spirs_2887.
  UDP-N-acetylmuramoyl-L-alanyl-gamma-D-glutamyl-L-lysine <=> UDPMurNAc(oyl-L-Ala-D-gamma-Glu-L-Lys-D-Ala-D-Ala). ATP + UDP-N-acetylmuramoyl-L-alanyl-gamma-D-glutamyl-L-lysine + D-Alanyl-D-alanine <=> ADP + Orthophosphate + UDPMurNAc(oyl-L-Ala-D-gamma-Glu-L-Lys-D-Ala-D-Ala) (R04573, EC 6.3.2.10). Catalysed by UDP-N-acetylmuramoyl-tripeptide--D-alanyl-D-alanine ligase: Spirs_1547.
  UDPMurNAc(oyl-L-Ala-D-gamma-Glu-L-Lys-D-Ala-D-Ala) <=> MurAc(oyl-L-Ala-D-gamma-Glu-L-Lys-D-Ala-D-Ala)-diphospho-undecaprenol. UDPMurNAc(oyl-L-Ala-D-gamma-Glu-L-Lys-D-Ala-D-Ala) + di-trans,poly-cis-Undecaprenyl phosphate <=> UMP + MurAc(oyl-L-Ala-D-gamma-Glu-L-Lys-D-Ala-D-Ala)-diphospho-undecaprenol (R05629, EC 2.7.8.13). Catalysed by phospho-N-acetylmuramoyl-pentapeptide-transferase: Spirs_1548.
  MurAc(oyl-L-Ala-D-gamma-Glu-L-Lys-D-Ala-D-Ala)-diphospho-undecaprenol <=> Undecaprenyl-diphospho-N-acetylmuramoyl-(N-acetylglucosamine)-L-alanyl-gamma-D-glutamyl-L-lysyl-D-alanyl-D-alanine. MurAc(oyl-L-Ala-D-gamma-Glu-L-Lys-D-Ala-D-Ala)-diphospho-undecaprenol + UDP-N-acetyl-alpha-D-glucosamine <=> Undecaprenyl-diphospho-N-acetylmuramoyl-(N-acetylglucosamine)-L-alanyl-gamma-D-glutamyl-L-lysyl-D-alanyl-D-alanine + UDP (R05662, EC 2.4.1.227). Catalysed by UDP-N-acetylglucosamine--N-acetylmuramyl-(pentapeptide) pyrophosphoryl-undecaprenol N-acetylglucosamine transferase: Spirs_1705.
  XTP <=> Xanthosine 5'-phosphate. XTP + H2O <=> Xanthosine 5'-phosphate + Diphosphate (R02720, EC 3.6.1.66). Catalysed by XTP/dITP diphosphohydrolase: Spirs_1289.
  UDP-N-acetylmuramoyl-L-alanine <=> UDP-N-acetylmuramate. ATP + UDP-N-acetylmuramate + L-Alanine <=> ADP + Orthophosphate + UDP-N-acetylmuramoyl-L-alanine (R03193, EC 6.3.2.8). Catalysed by UDP-N-acetylmuramate--alanine ligase: Spirs_2282.
  4-Trimethylammoniobutanal <=> 4-Trimethylammoniobutanoate. 4-Trimethylammoniobutanal + NAD+ + H2O <=> 4-Trimethylammoniobutanoate + NADH + H+ (R03283, EC 1.2.1.3). Catalysed by aldehyde dehydrogenase (NAD+): Spirs_0789, Spirs_2638, Spirs_2741.
  2-Carboxy-2,5-dihydro-5-oxofuran-2-acetate <=> 2-Oxo-2,3-dihydrofuran-5-acetate. 2-Carboxy-2,5-dihydro-5-oxofuran-2-acetate <=> 2-Oxo-2,3-dihydrofuran-5-acetate + CO2 (R03470, EC 4.1.1.44). Catalysed by 4-carboxymuconolactone decarboxylase: Spirs_4179.
  2',3'-Cyclic AMP <=> 3'-AMP. 2',3'-Cyclic AMP + H2O <=> 3'-AMP (R03537, EC 3.1.4.16). Catalysed by 2',3'-cyclic-nucleotide 2'-phosphodiesterase: Spirs_3213.
  3'-AMP <=> Adenosine. 3'-AMP + H2O <=> Adenosine + Orthophosphate (R01562, EC 3.1.3.6). Catalysed by 5'/3'-nucleotidase: Spirs_3174.
  2',3'-Cyclic UMP <=> 3'-UMP. 2',3'-Cyclic UMP + H2O <=> 3'-UMP (R03538, EC 3.1.4.16). Catalysed by 2',3'-cyclic-nucleotide 2'-phosphodiesterase: Spirs_3213.
  3'-UMP <=> Uridine. 3'-UMP + H2O <=> Uridine + Orthophosphate (R01877, EC 3.1.3.6). Catalysed by 5'/3'-nucleotidase: Spirs_3174.
  Carbamate <=> Carbamoyl phosphate. ATP + Carbamate <=> ADP + Carbamoyl phosphate (R01395, EC 2.7.2.2, 6.3.5.5). Catalysed by carbamate kinase: Spirs_1022; carbamoyl-phosphate synthase large subunit: Spirs_3537; carbamoyl-phosphate synthase small subunit: Spirs_3538.
  D-Allose <=> D-Allose 6-phosphate. ATP + D-Allose <=> ADP + D-Allose 6-phosphate (R03576, EC 2.7.1.55). Catalysed by allose kinase: Spirs_0817.
  D-Allose 6-phosphate <=> D-Allulose 6-phosphate (R09030, EC 5.3.1.6). Catalysed by ribose 5-phosphate isomerase B: Spirs_2662.
  L-Selenocysteine <=> L-Alanine + Hydrogen selenide. L-Selenocysteine + Reduced acceptor <=> Hydrogen selenide + L-Alanine + Acceptor (R03599, EC 4.4.1.16). Catalysed by cysteine desulfurase / selenocysteine lyase: Spirs_0064, Spirs_1421, Spirs_3075.
  Hydrogen selenide <=> Selenophosphoric acid. ATP + Hydrogen selenide + H2O <=> AMP + Selenophosphoric acid + Orthophosphate (R03595, EC 2.7.9.3). Catalysed by selenide, water dikinase: Spirs_2939.
  Glutaminyl-tRNA <=> L-Glutamine. ATP + L-Glutamine + tRNA(Gln) <=> AMP + Diphosphate + Glutaminyl-tRNA (R03652, EC 6.1.1.18). Catalysed by glutaminyl-tRNA synthetase: Spirs_1481.
  Phylloquinone <=> Phylloquinol. Phylloquinone + NADH + H+ <=> Phylloquinol + NAD+ (R03816, EC 1.6.5.2). Catalysed by NAD(P)H dehydrogenase (quinone): Spirs_0294; NAD(P)H dehydrogenase (quinone): Spirs_3881.
  Glutaminyl-tRNA <=> L-Glutamyl-tRNA(Gln). Glutaminyl-tRNA + L-Glutamate + Orthophosphate + ADP <=> L-Glutamyl-tRNA(Gln) + L-Glutamine + ATP + H2O (R03905, EC 6.3.5.7). Catalysed by aspartyl-tRNA(Asn)/glutamyl-tRNA(Gln) amidotransferase subunit A: Spirs_1041; aspartyl-tRNA(Asn)/glutamyl-tRNA(Gln) amidotransferase subunit B: Spirs_1040; aspartyl-tRNA(Asn)/glutamyl-tRNA(Gln) amidotransferase subunit C: Spirs_1042.
  2',3'-Cyclic CMP <=> 3'-CMP. 2',3'-Cyclic CMP + H2O <=> 3'-CMP (R03929, EC 3.1.4.16). Catalysed by 2',3'-cyclic-nucleotide 2'-phosphodiesterase: Spirs_3213.
  3'-CMP <=> Cytidine. 3'-CMP + H2O <=> Cytidine + Orthophosphate (R02370, EC 3.1.3.6). Catalysed by 5'/3'-nucleotidase: Spirs_3174.
  2-Aminoethylphosphonate <=> Phosphonoacetaldehyde. 2-Aminoethylphosphonate + Pyruvate <=> Phosphonoacetaldehyde + L-Alanine (R04152, EC 2.6.1.37). Catalysed by 2-aminoethylphosphonate-pyruvate transaminase: Spirs_4228.
  Globoside <=> alpha-D-Galactosyl-(1->4)-beta-D-galactosyl-(1->4)-beta-D-glucosyl-(1<->1)-ceramide. alpha-D-Galactosyl-(1->4)-beta-D-galactosyl-(1->4)-beta-D-glucosyl-(1<->1)-ceramide + N-Acetyl-D-galactosamine <=> Globoside + H2O (R04184, EC 3.2.1.52). Catalysed by hexosaminidase: Spirs_2120.
  alpha-D-Galactosyl-(1->4)-beta-D-galactosyl-(1->4)-beta-D-glucosyl-(1<->1)-ceramide <=> Lactosylceramide. alpha-D-Galactosyl-(1->4)-beta-D-galactosyl-(1->4)-beta-D-glucosyl-(1<->1)-ceramide + H2O <=> D-Galactose + Lactosylceramide (R03618, EC 3.2.1.22). Catalysed by alpha-galactosidase: Spirs_0837, Spirs_1236; alpha-galactosidase: Spirs_0159.
  N-Acetyl-D-galactosaminyl-(N-acetylneuraminyl)-D-galactosyl-D-glucosylceramide <=> GM3. N-Acetyl-D-galactosaminyl-(N-acetylneuraminyl)-D-galactosyl-D-glucosylceramide + H2O <=> GM3 + N-Acetyl-D-galactosamine (R04586, EC 3.2.1.52). Catalysed by hexosaminidase: Spirs_2120.
  5-Hydroxyindoleacetaldehyde <=> 5-Hydroxyindoleacetate. 5-Hydroxyindoleacetaldehyde + NAD+ + H2O <=> 5-Hydroxyindoleacetate + H+ + NADH (R04903, EC 1.2.1.3). Catalysed by aldehyde dehydrogenase (NAD+): Spirs_0789, Spirs_2638, Spirs_2741.
  L-Selenocystathionine <=> Selenohomocysteine. L-Selenocystathionine + H2O <=> Selenohomocysteine + Ammonia + Pyruvate (R04941, EC 4.4.1.13). Catalysed by cysteine-S-conjugate beta-lyase: Spirs_1016.
  Selenohomocysteine <=> L-Selenomethionine. Selenohomocysteine + 5-Methyltetrahydropteroyltri-L-glutamate <=> L-Selenomethionine + Tetrahydropteroyltri-L-glutamate (R09365, EC 2.1.1.13, 2.1.1.14). Catalysed by 5-methyltetrahydrofolate--homocysteine methyltransferase: Spirs_0608; 5-methyltetrahydropteroyltriglutamate--homocysteine methyltransferase: Spirs_0166; methionine synthase / methylenetetrahydrofolate reductase (NADH): Spirs_4285.
  L-Selenomethionine <=> Methaneselenol. L-Selenomethionine + H2O <=> Methaneselenol + Ammonia + 2-Oxobutanoate (R04770, EC 4.4.1.11). Catalysed by methionine-gamma-lyase: Spirs_1422.
  L-Selenomethionine <=> Selenomethionyl-tRNA(Met). ATP + L-Selenomethionine + tRNA(Met) <=> AMP + Diphosphate + Selenomethionyl-tRNA(Met) (R04773, EC 6.1.1.10). Catalysed by methionyl-tRNA synthetase: Spirs_2889.
  GA2 <=> Lactosylceramide. GA2 + H2O <=> Lactosylceramide + N-Acetyl-D-galactosamine (R03492, EC 3.2.1.52). Catalysed by hexosaminidase: Spirs_2120.
  2',3'-Cyclic GMP <=> Guanosine 3'-phosphate. 2',3'-Cyclic GMP + H2O <=> Guanosine 3'-phosphate (R05135, EC 3.1.4.16). Catalysed by 2',3'-cyclic-nucleotide 2'-phosphodiesterase: Spirs_3213.
  Guanosine 3'-phosphate <=> Guanosine. Guanosine 3'-phosphate + H2O <=> Guanosine + Orthophosphate (R02148, EC 3.1.3.6). Catalysed by 5'/3'-nucleotidase: Spirs_3174.
  trans-3-Chloroacrylic acid <=> trans-3-Chloroallyl aldehyde. trans-3-Chloroallyl aldehyde + H2O <=> trans-3-Chloroacrylic acid + 2 H+ (R05237, EC 1.2.1.3). Catalysed by aldehyde dehydrogenase (NAD+): Spirs_0789, Spirs_2638, Spirs_2741.
  trans-3-Chloroallyl aldehyde <=> trans-3-Chloro-2-propene-1-ol. trans-3-Chloro-2-propene-1-ol + NAD+ <=> trans-3-Chloroallyl aldehyde + NADH + H+ (R05233, EC 1.1.1.1). Catalysed by alcohol dehydrogenase: Spirs_1442; acetaldehyde dehydrogenase / alcohol dehydrogenase: Spirs_3974.
  cis-3-Chloroacrylic acid <=> cis-3-Chloroallyl aldehyde. cis-3-Chloroallyl aldehyde + H2O <=> cis-3-Chloroacrylic acid + 2 H+ (R05238, EC 1.2.1.3). Catalysed by aldehyde dehydrogenase (NAD+): Spirs_0789, Spirs_2638, Spirs_2741.
  cis-3-Chloroallyl aldehyde <=> cis-3-Chloro-2-propene-1-ol. cis-3-Chloro-2-propene-1-ol + NAD+ <=> cis-3-Chloroallyl aldehyde + NADH + H+ (R05234, EC 1.1.1.1). Catalysed by alcohol dehydrogenase: Spirs_1442; acetaldehyde dehydrogenase / alcohol dehydrogenase: Spirs_3974.
  Chloroacetic acid <=> Chloroacetaldehyde. Chloroacetaldehyde + NAD+ + H2O <=> Chloroacetic acid + NADH + H+ (R05286, EC 1.2.1.3). Catalysed by aldehyde dehydrogenase (NAD+): Spirs_0789, Spirs_2638, Spirs_2741.
  Hydroxyatrazine <=> N-Isopropylammelide. Hydroxyatrazine + H2O <=> N-Isopropylammelide + Ethylamine (R05559, EC 3.5.4.43). Catalysed by hydroxydechloroatrazine ethylaminohydrolase: Spirs_1220.
  Cobalt-precorrin 3 <=> Cobalt-precorrin 4. Cobalt-precorrin 3 + S-Adenosyl-L-methionine <=> Cobalt-precorrin 4 + S-Adenosyl-L-homocysteine (R05809, EC 2.1.1.131). Catalysed by cobalt-precorrin 5A hydrolase / cobalt-factor III methyltransferase / precorrin-3B C17-methyltransferase: Spirs_0188.
  Sorbitol 6-phosphate <=> Sorbose 1-phosphate. Sorbitol 6-phosphate + NADP+ <=> Sorbose 1-phosphate + NADPH + H+ (R03234, EC 1.1.1.-). Catalysed by L-sorbose 1-phosphate reductase: Spirs_3558.
  L-Allothreonine <=> Glycine. L-Allothreonine <=> Glycine + Acetaldehyde (R06171, EC 4.1.2.48). Catalysed by threonine aldolase: Spirs_3940.
  (R)-Lipoate <=> Lipoyl-AMP. ATP + (R)-Lipoate <=> Diphosphate + Lipoyl-AMP (R07770, EC 6.3.1.20). Catalysed by lipoate---protein ligase: Spirs_4112.
  1D-chiro-Inositol <=> 1-Keto-D-chiro-inositol. 1D-chiro-Inositol + NAD+ <=> 1-Keto-D-chiro-inositol + NADH + H+ (R09951, EC 1.1.1.369). Catalysed by myo-inositol 2-dehydrogenase / D-chiro-inositol 1-dehydrogenase: Spirs_0753, Spirs_1116, Spirs_2579, Spirs_2985, Spirs_2990.
  1-Keto-D-chiro-inositol <=> 2,4,6/3,5-Pentahydroxycyclohexanone (R09952, EC 5.3.99.11). Catalysed by 2-keto-myo-inositol isomerase: Spirs_0749, Spirs_1115.
  Linamarin <=> Acetone cyanohydrin. Linamarin + H2O <=> Acetone cyanohydrin + beta-D-Glucose (R10040, EC 3.2.1.21). Catalysed by beta-glucosidase: Spirs_1224, Spirs_2096.
  Propan-2-ol <=> Acetone. Acetone + NADPH + H+ <=> Propan-2-ol + NADP+ (R01550, EC 1.1.1.80). Catalysed by isopropanol dehydrogenase (NADP+): Spirs_1190.
  (S)-2-Aminobutanoate <=> 2-Oxobutanoate. (S)-2-Aminobutanoate + 2-Oxoglutarate <=> 2-Oxobutanoate + L-Glutamate (R10991, EC 2.6.1.42). Catalysed by branched-chain amino acid aminotransferase: Spirs_3734.
  (R)-Lipoate <=> Enzyme N6-(lipoyl)lysine. ATP + (R)-Lipoate + [Lipoyl-carrier protein]-L-lysine <=> Protein N6-(lipoyl)lysine + AMP + Diphosphate (R11143, EC 6.3.1.20). Catalysed by lipoate---protein ligase: Spirs_4112.
  Isomaltose <=> D-Glucose. Isomaltose + H2O <=> alpha-D-Glucose + D-Glucose (R01718, EC 3.2.1.10). Catalysed by oligo-1,6-glucosidase: Spirs_2744.
  (R)-Lipoate <=> Lipoylprotein. ATP + (R)-Lipoate + Glycine cleavage system H <=> Lipoylprotein + AMP + Diphosphate (R12433, EC 6.3.1.20). Catalysed by lipoate---protein ligase: Spirs_4112.
  Dihydrolipoate <=> Dihydrolipoyl-AMP. ATP + Dihydrolipoate <=> Dihydrolipoyl-AMP + Diphosphate (R12434). Catalysed by lipoate---protein ligase: Spirs_4112.
  Daidzin <=> Daidzein. Daidzin + H2O <=> Daidzein + beta-D-Glucose (R13051, EC 3.2.1.21). Catalysed by beta-glucosidase: Spirs_1224, Spirs_2096.
  Acyl-[acyl-carrier protein] + Malonyl-[acyl-carrier protein] <=> 3-Oxoacyl-[acyl-carrier protein] + CO2 + Acyl-carrier protein (R02768, EC 2.3.1.179). Catalysed by 3-oxoacyl-[acyl-carrier-protein] synthase II: Spirs_2300.

## Other genes on the map
  Spirs_3114: hypothetical protein [K02107]
  Spirs_2459: H+transporting two-sector ATPase alpha/beta subunit central region [K02117; EC 7.1.2.2, 7.2.2.1]
  Spirs_3108: Sodium-transporting two-sector ATPase [K02117; EC 7.1.2.2, 7.2.2.1]
  Spirs_2458: H+transporting two-sector ATPase alpha/beta subunit central region [K02118]
  Spirs_3107: H+transporting two-sector ATPase alpha/beta subunit central region [K02118]
  Spirs_3113: H+transporting two-sector ATPase C (AC39) subunit [K02119]
  Spirs_2457: V-type ATPase, D subunit [K02120]
  Spirs_3106: V-type ATPase, D subunit [K02120]
  Spirs_2461: V-type ATP synthase subunit E [K02121]
  Spirs_3109: H+transporting two-sector ATPase E subunit [K02121]
  Spirs_3110: Vacuolar H+transporting two-sector ATPase F subunit [K02122]
  Spirs_2456: V-type ATPase 116 kDa subunit [K02123]
  Spirs_3112: V-type ATPase 116 kDa subunit [K02123]
  Spirs_2455: V-type ATP synthase subunit K [K02124]
  Spirs_3111: H+transporting two-sector ATPase C subunit [K02124]
  Spirs_0801: RbsD or FucU transport [K02431; EC 5.1.3.29]
  Spirs_1034: RbsD or FucU transport [K02431; EC 5.1.3.29]
  Spirs_2401: Glucosamine-6-phosphate deaminase [K02564; EC 3.5.99.6]
  Spirs_2628: Peptidoglycan glycosyltransferase [K03587; EC 3.4.16.4]
  Spirs_1598: FAD-dependent pyridine nucleotide-disulfide oxidoreductase [K03885; EC 1.6.5.9]
  Spirs_1727: penicillin-binding protein, 1A family [K05366; EC 2.4.99.28, 3.4.16.4]
  Spirs_1458: Peptidoglycan glycosyltransferase [K05367; EC 2.4.99.28]
  Spirs_2072: penicillin-binding protein 2 [K05515; EC 3.4.16.4]
  Spirs_1467: peptidase S11 D-alanyl-D-alanine carboxypeptidase 1 [K07258; EC 3.4.16.4]
  Spirs_3789: peptidase M15B and M15C DD-carboxypeptidase VanY/endolysin [K07260; EC 3.4.17.14]

## Modules complete in this genome
  Valine/isoleucine biosynthesis, pyruvate => valine / 2-oxobutanoate => isoleucine (M00019)
  Cysteine biosynthesis, serine => cysteine (M00021)
  Shikimate pathway, phosphoenolpyruvate + erythrose-4P => chorismate (M00022)
  Tryptophan biosynthesis, chorismate => tryptophan (M00023)
  Histidine biosynthesis, PRPP => histidine (M00026)
  Ornithine biosynthesis, glutamate => ornithine (M00028)
  De novo pyrimidine biosynthesis, glutamine (+ PRPP) => UMP (M00051)
  beta-Oxidation, acyl-CoA synthesis (M00086)
  C1-unit interconversion, prokaryotes (M00140)
  Citrate cycle, first carbon oxidation, oxaloacetate => 2-oxoglutarate (M00010)
  Glycolysis, core module involving three-carbon compounds (M00002)
  Pentose phosphate pathway (Pentose phosphate cycle) (M00004)
  PRPP biosynthesis, ribose-5P => PRPP (M00005)
  Pentose phosphate pathway, oxidative phase, glucose-6P => ribulose-5P (M00006)
  Glycolysis (Embden-Meyerhof pathway), glucose => pyruvate (M00001)
  Pentose phosphate pathway, non-oxidative phase, fructose-6P => ribose-5P (M00007)
  Proline biosynthesis, glutamate => proline (M00015)
  Glycine cleavage system (M00621)
  Isoleucine biosynthesis, threonine => 2-oxobutanoate => isoleucine (M00570)
  V/A-type ATPase, prokaryotes (M00159)
  Phosphate acetyltransferase-acetate kinase pathway, acetyl-CoA => acetate (M00579)
  Leucine biosynthesis, 2-oxoisovalerate => 2-oxoisocaproate (M00432)
  Fatty acid biosynthesis, initiation (M00082)
  Fatty acid biosynthesis, elongation (M00083)
  Pyruvate oxidation, pyruvate => acetyl-CoA (M00307)
  CAM (Crassulacean acid metabolism), light (M00169)
  Nitrogen fixation, nitrogen => ammonia (M00175)
  Arginine biosynthesis, ornithine => arginine (M00844)
  dTDP-L-Rha biosynthesis, Glc-1P => dTDP-L-Rha (M00793)
  Pyridoxal phosphate biosynthesis, R5P + glyceraldehyde-3P + glutamine => pyridoxal-P (M00916)
  Thiamine salvage pathway, HMP/HET => TMP (M00899)
  GDP-L-Fuc biosynthesis, GDP-Man => GDP-L-Fuc (M01016)
  UDP-GlcA/GalA biosynthesis, UDP-Glc => UDP-GlcA => UDP-GalA (M00999)
  UDP-Galf biosynthesis, UDP-Glc => UDP-Galf (M01004)
  GDP-Man biosynthesis, Man => GDP-Man (M01015)
  GDP-Man biosynthesis, Fru-6P => GDP-Man (M01000)

## Related pathways
  Glycolysis / Gluconeogenesis; Citrate cycle (TCA cycle); Pentose phosphate pathway; Pentose and glucuronate interconversions; Fructose and mannose metabolism; Galactose metabolism; Ascorbate and aldarate metabolism; Fatty acid biosynthesis; Fatty acid degradation; Ubiquinone and other terpenoid-quinone biosynthesis; Oxidative phosphorylation; Arginine biosynthesis; Purine metabolism; Pyrimidine metabolism; Alanine, aspartate and glutamate metabolism; Glycine, serine and threonine metabolism; Monobactam biosynthesis; Cysteine and methionine metabolism; Valine, leucine and isoleucine degradation; Valine, leucine and isoleucine biosynthesis; Lysine biosynthesis; Lysine degradation; Arginine and proline metabolism; Carbapenem biosynthesis; Histidine metabolism; Tyrosine metabolism; Phenylalanine metabolism; Benzoate degradation; Tryptophan metabolism; Phenylalanine, tyrosine and tryptophan biosynthesis; Novobiocin biosynthesis; beta-Alanine metabolism; Taurine and hypotaurine metabolism; Phosphonate and phosphinate metabolism; Selenocompound metabolism; Cyanoamino acid metabolism; D-Amino acid metabolism; Glutathione metabolism; Starch and sucrose metabolism; Other glycan degradation; Amino sugar and nucleotide sugar metabolism; Streptomycin biosynthesis; Polyketide sugar unit biosynthesis; Neomycin, kanamycin and gentamicin biosynthesis; Acarbose and validamycin biosynthesis; Lipopolysaccharide biosynthesis; O-Antigen nucleotide sugar biosynthesis; Exopolysaccharide biosynthesis; Peptidoglycan biosynthesis; Teichoic acid biosynthesis; Glycerolipid metabolism; Inositol phosphate metabolism; Glycerophospholipid metabolism; Sphingolipid metabolism; Pyruvate metabolism; Dioxin degradation; Xylene degradation; Chloroalkane and chloroalkene degradation; Naphthalene degradation; Aminobenzoate degradation; Glyoxylate and dicarboxylate metabolism; Propanoate metabolism; Butanoate metabolism; C5-Branched dibasic acid metabolism; One carbon pool by folate; Methane metabolism; Carbon fixation by Calvin cycle; Other carbon fixation pathways; Thiamine metabolism; Riboflavin metabolism; Vitamin B6 metabolism; Nicotinate and nicotinamide metabolism; Pantothenate and CoA biosynthesis; Biotin metabolism; Lipoic acid metabolism; Folate biosynthesis; Atrazine degradation; Porphyrin metabolism; Terpenoid backbone biosynthesis; Nitrogen metabolism; Sulfur metabolism; Degradation of flavonoids; Biosynthesis of various antibiotics; Biosynthesis of various plant secondary metabolites; Biosynthesis of vancomycin group antibiotics
